Path2Models BMID000000142663: Pentose and glucuronate interconversions
Organism: Glaciecola psychrophila 170
9 reactions and 9 genes.
The model assigns no subsystems; reactions are grouped by the KEGG pathway of their KEGG reaction, so a group may be only a fragment of its pathway. Arrows are two-way because the pipeline did not curate directions.

1. D-Ribulose-5-phosphate 3-epimerase (MNXR4653_i), EC 5.1.3.1
   D-xylulose 5-phosphate(2-) <=> D-ribulose 5-phosphate(2-)  (intracellular)
   Genes: C427_5046

2. ATP:D-xylulose 5-phosphotransferase (MNXR35620_i), EC 2.7.1.17
   H(+) + D-xylulose 5-phosphate(2-) + ADP <=> ATP + D-Xylulose  (intracellular)
   Genes: C427_2369

3. D-xylose aldose-ketose-isomerase (MNXR32596_i), EC 5.3.1.5
   D-xylose <=> D-Xylulose  (intracellular)
   Genes: C427_2368 or C427_4907

4. UTP:alpha-D-glucose-1-phosphate uridylyltransferase (MNXR37123_i), EC 2.7.7.9
   H(+) + diphosphate(3-) + UDP-D-glucose(2-) <=> H(+) + UTP (3-) + alpha-D-glucose 1-phosphate(2-)  (intracellular)
   Genes: C427_1655

5. D-glucuronate aldose-ketose-isomerase (MNXR2849_i), EC 5.3.1.12
   D-glucopyranuronate <=> D-fructuronate  (intracellular)
   Genes: C427_2362

6. D-Mannonate:NAD+ 5-oxidoreductase (MNXR3421_i), EC 1.1.1.57
   H(+) + NADH(2-) + D-fructuronate <=> D-mannonate + NAD(+)  (intracellular)
   Genes: C427_2360

7. D-mannonate hydro-lyase (MNXR3617_i), EC 4.2.1.8
   H2O + 2-dehydro-3-deoxy-D-gluconate <=> D-mannonate  (intracellular)
   Genes: C427_2363

8. UDP-glucose:NAD+ 6-oxidoreductase (MNXR24865_i), EC 1.1.1.22
   H2O + UDP-D-glucose(2-) + 2 NAD(+) <=> 3 H(+) + 2 NADH(2-) + UDP-alpha-D-glucuronate(3-)  (intracellular)
   Genes: C427_1654

9. D-Galacturonate aldose-ketose-isomerase (MNXR55612_i), EC 5.3.1.12
   D-Tagaturonate <=> alpha-D-galacturonate  (intracellular)
   Genes: C427_2362